Model Exported from COBRA Toolbox (emilpaulitz/PCM): MetaCyc:gamma-glutamyl cycle (plant pathway)
Organism: Arabidopsis thaliana
3 reactions and 4 genes.

- H2O, water + Cys-Gly -> Glycine + Cysteine in the chloroplast. L-cysteinylglycine dipeptidase (EC 3.4.11.1, 3.4.11.2, 3.4.11.23, 3.4.13.-), encoded by AT4G30910 or LAP2. Imported from aragem model, gpr from Uniprot
- Adenosine 5-triphosphate + Glycine + gamma-L-Glutamyl-L-cysteine -> Adenosine 5-diphosphate + Orthophosphate + Glutathione + 2 H+, proton in the chloroplast. gamma-L-glutamyl-L-cysteine:glycine ligase (ADP-forming) (EC 6.3.2.3), encoded by GSH2. Imported from aragem model, gpr from Uniprot
- Adenosine 5-triphosphate + Glutamate + Cysteine -> Adenosine 5-diphosphate + Orthophosphate + gamma-L-Glutamyl-L-cysteine in the chloroplast. L-glutamate:L-cysteine gamma-ligase (ADP-forming) (EC 6.3.2.2), encoded by LOC112278860.